KBase model GCF_001593245.1: Glyoxylate and dicarboxylate metabolism
Organism: Aeromonas veronii
8 reactions and 13 genes.
The model file names no subsystems; reactions are grouped by the subsystem or pathway that their identifiers have in BiGG, VMH, KEGG or MetaCyc, so a group may be only a fragment of its pathway.

1. isocitrate glyoxylate-lyase (succinate-forming), EC 4.1.3.1
   Isocitrate <=> Succinate + Glyoxalate  (cytosol)
   Genes: AMS64_RS15460
   KEGG R00479

2. aldehyde dehydrogenase (glyoxylate, NAD)
   H2O + NAD + Glyoxalate <=> NADH + 2 H+ + Oxalate  (cytosol)
   Genes: AMS64_RS17560 and AMS64_RS22460 and AMS64_RS12930

3. 4-hydroxy-2-oxoglutarate glyoxylate-lyase (pyruvate-forming), EC 4.1.3.16, 4.1.3.42
   4-Hydroxy-2-oxoglutarate <=> Pyruvate + Glyoxalate  (cytosol)
   Genes: AMS64_RS01865
   KEGG R00470

4. (R)-3-Hydroxybutanoyl-CoA:NADP+ oxidoreductase, EC 1.1.1.36
   NADP + (R)-3-Hydroxybutanoyl-CoA <=> NADPH + H+ + Acetoacetyl-CoA  (cytosol)
   Genes: AMS64_RS08095
   KEGG R01977

5. hydrogen-peroxide:hydrogen-peroxide oxidoreductase, EC 1.11.1.21, 1.11.1.6
   2 H2O2 => 2 H2O + O2  (cytosol)
   Genes: AMS64_RS02270 and AMS64_RS02320 and AMS64_RS13980
   KEGG R00009

6. 10-Formyltetrahydrofolate amidohydrolase, EC 3.5.1.10
   H2O + 10-Formyltetrahydrofolate => Formate + H+ + Tetrahydrofolate  (cytosol)
   Genes: AMS64_RS13230
   KEGG R00944

7. Formate:NAD+ oxidoreductase, EC 1.17.1.9, 1.2.1.2
   NAD + Formate => NADH + CO2  (cytosol)
   Genes: AMS64_RS10225 and AMS64_RS07160
   KEGG R00519

8. 2-Phosphoglycolate phosphohydrolase, EC 3.1.3.18
   H2O + 2-Phosphoglycolate => Phosphate + Glycolate  (cytosol)
   Genes: AMS64_RS06635
   KEGG R01334